Metabolism of xenobiotics by cytochrome P450 in Listeria monocytogenes serotype 1/2a str. 10-1321
Subsystem of 1196191.3 (emmamglass/PATHGENN), a genome-scale metabolic model of Listeria monocytogenes serotype 1/2a str. 10-1321. It holds 21 reactions and 4 genes.
The model file names no subsystems; reactions are grouped by the subsystem or pathway that their identifiers have in BiGG, VMH, KEGG or MetaCyc, so a group may be only a fragment of its pathway.
Identifiers like reh:H16_B1699 are KEGG genes, often of other species, which seem to stand in for this genome's matching genes.

1. Trichloroethanol:NAD+ oxidoreductase (rxn32682_c), EC 1.1.1.1
   Chloral hydrate + NADH + H+ <=> Trichloroethanol + H2O + NAD  (cytosol)
   Genes: reh:H16_B1699 or btw:BF38_4662

2. glutathione-S-transferase (rxn16246_c), EC 2.5.1.18
   2,3-Epoxyaflatoxin B1 + GSH <=> Aflatoxin B1exo-8,9-epoxide-GSH  (cytosol)
   Genes: sar:SAR0971

3. 1,1-Dichloroethylene-Epoxide:Glutathione S-(Chloroepoxyethyl)Transferase [2-(S-Glutathionyl)Acetyl-Chloride-Forming] (rxn04895_c), EC 2.5.1.18
   2,2-Dichlorooxirane + GSH <=> 2-(S-Glutathionyl)acetyl chloride + Cl- + H+  (cytosol)
   Genes: sar:SAR0971

4. Trichloroethene:Glutathione S-(1,2-Dichlorovinyl)Transferase (rxn04903_c), EC 2.5.1.18
   TCE + GSH <=> DCVG + H+ + Cl-  (cytosol)
   Genes: sar:SAR0971

5. 2-(S-Glutathionyl)Acetyl-Chloride:Glutathione 2-(S-Glutathionyl)Acetyltransferase (rxn07181_c), EC 2.5.1.18
   GSH + 2-(S-Glutathionyl)acetyl chloride <=> 2-(S-Glutathionyl)acetyl glutathione + H+ + Cl-  (cytosol)
   Genes: sar:SAR0971

6. Chloroacetyl-Chloride:Glutathione S-Chloroacetyltransferase (rxn04896_c), EC 2.5.1.18
   Chloroacetyl chloride + GSH <=> S-(2-Chloroacetyl)glutathione + H+ + Cl-  (cytosol)
   Genes: sar:SAR0971

7. 1-Nitro-5-Hydroxy-6-Glutathionyl-5,6-Dihydronaphthalene Glutathione-Lyase (Epoxide-Forming) (rxn04832_c), EC 2.5.1.18
   1-Nitronaphthalene-5,6-oxide + GSH <=> 1-Nitro-5-hydroxy-6-glutathionyl-5,6-dihydronaphthalene  (cytosol)
   Genes: sar:SAR0971

8. 1-Nitro-7-Hydroxy-8-Glutathionyl-7,8-Dihydronaphthalene Glutathione-Lyase (Epoxide-Forming) (rxn04830_c), EC 2.5.1.18
   1-Nitronaphthalene-7,8-oxide + GSH <=> 1-Nitro-7-hydroxy-8-glutathionyl-7,8-dihydronaphthalene  (cytosol)
   Genes: sar:SAR0971

9. 2,3-Dihydro-2-S-Glutathionyl-3-Hydroxy Bromobenzene Glutathione-Lyase (Epoxide-Forming) (rxn04873_c), EC 2.5.1.18
   Bromobenzene-2,3-oxide + GSH <=> 2,3-Dihydro-2-S-glutathionyl-3-hydroxy bromobenzene  (cytosol)
   Genes: sar:SAR0971

10. 7,8-dihydro-7-hydroxy-8-S-glutathionyl-benzo[a]pyrene hydrolase (rxn15652_c), EC 2.5.1.18
   Benzo[a]pyrene-cis-7,8-dihydrodiol + GSH <=> 7,8-Dihydro-7-hydroxy-8-S-glutathionyl-benzo[a]pyrene + H2O  (cytosol)
   Genes: sar:SAR0971

11. (1S)-Hydroxy-(2S)-Glutathionyl-1,2-Dihydronaphthalene Glutathione-Lyase (Epoxide-Forming) (rxn04811_c), EC 2.5.1.18
   (1S,2R)-Naphthalene epoxide + GSH <=> (1S)-Hydroxy-(2S)-glutathionyl-1,2-dihydronaphthalene  (cytosol)
   Genes: sar:SAR0971

12. S-(2,2-Dichloro-1-Hydroxy)Ethyl-Glutathione 2,2-Dichloroacetaldehyde-Lyase (Glutathione-Forming) (rxn04894_c), EC 2.5.1.18
   2,2-Dichloroacetaldehyde + GSH <=> S-(2,2-Dichloro-1-hydroxy)ethyl glutathione  (cytosol)
   Genes: sar:SAR0971

13. 4,5-Dihydro-4-Hydroxy-5-S-Glutathionyl-Benzo[A]Pyrene Glutathione-Lyase (Epoxide-Forming) (rxn04886_c), EC 2.5.1.18
   Benzo[a]pyrene-4,5-oxide + GSH <=> 4,5-Dihydro-4-hydroxy-5-S-glutathionyl-benzo[a]pyrene  (cytosol)
   Genes: sar:SAR0971

14. 2-Bromoacetaldehyde:Glutathione S-(Formylmethyl)Transferase (rxn31883_c), EC 2.5.1.18
   2-Bromoacetaldehyde + GSH <=> HBr + S-(Formylmethyl)glutathione + H+  (cytosol)
   Genes: sar:SAR0971

15. 1,2-Dibromoethane:Glutathione Ethylenetransferase (rxn32152_c), EC 2.5.1.18
   1,2-Dibromoethane + GSH <=> Glutathione episulfonium ion + H+ + 2 HBr  (cytosol)
   Genes: sar:SAR0971

16. (1R)-Glutathionyl-(2R)-Hydroxy-1,2-Dihydronaphthalene Glutathione-Lyase (Epoxide-Forming) (rxn04810_c), EC 2.5.1.18
   GSH + (1S,2R)-Naphthalene epoxide <=> (1R)-Glutathionyl-(2R)-hydroxy-1,2-dihydronaphthalene  (cytosol)
   Genes: sar:SAR0971

17. 3,4-Dihydro-3-Hydroxy-4-S-Glutathionyl Bromobenzene Glutathione-Lyase (Epoxide-Forming) (rxn04872_c), EC 2.5.1.18
   Bromobenzene-3,4-oxide + GSH <=> 3,4-Dihydro-3-hydroxy-4-S-glutathionyl bromobenzene  (cytosol)
   Genes: sar:SAR0971

18. 1-Nitro-5-Glutathionyl-6-Hydroxy-5,6-Dihydronaphthalene Glutathione-Lyase (Epoxide-Forming) (rxn04833_c), EC 2.5.1.18
   GSH + 1-Nitronaphthalene-5,6-oxide <=> 1-Nitro-5-glutathionyl-6-hydroxy-5,6-dihydronaphthalene  (cytosol)
   Genes: sar:SAR0971

19. (1R)-Hydroxy-(2R)-Glutathionyl-1,2-Dihydronaphthalene Glutathione-Lyase (Epoxide-Forming) (rxn04809_c), EC 2.5.1.18
   (1R,2S)-Naphthalene epoxide + GSH <=> (1R)-Hydroxy-(2R)-glutathionyl-1,2-dihydronaphthalene  (cytosol)
   Genes: sar:SAR0971

20. 1-Nitro-7-Glutathionyl-8-Hydroxy-7,8-Dihydronaphthalene Glutathione-Lyase (Epoxide-Forming) (rxn04831_c), EC 2.5.1.18
   GSH + 1-Nitronaphthalene-7,8-oxide <=> 1-Nitro-7-glutathionyl-8-hydroxy-7,8-dihydronaphthalene  (cytosol)
   Genes: sar:SAR0971

21. 1,2-Dihydronaphthalene-1,2-diol dehydrogenase (rxn32876_c), EC 1.3.1.20
   1,2-Dihydronaphthalene-1,2-diol + NADP => 1,2-Naphthalenediol + NADPH + H+  (cytosol)
   Genes: ppeo:ABE82_04575

Genes: reh:H16_B1699, btw:BF38_4662, sar:SAR0971, ppeo:ABE82_04575